De Novo Triacylglycerol Biosynthesis TG(18:2(9Z,12Z)/18:1(9Z)/18:4(6Z,9Z,12Z,15Z)) (SMP0137561)

Organism: Mus musculus
Category: Metabolite Pathway / Metabolic

Reactions among these elements:
1. Dihydroxyacetone phosphate + NADH => Glycerol 3-phosphate + NAD; catalyst: Glycerol-3-phosphate dehydrogenase [NAD(+)], cytoplasmic (Gpd1)
2. Linoleoyl-CoA + Glycerol 3-phosphate => Coenzyme A + LysoPA(18:2(9Z,12Z)/0:0); catalyst: Glycerol-3-phosphate acyltransferase (Gpam), glycerol-3-phosphate acyltransferase
3. LysoPA(18:2(9Z,12Z)/0:0) + Oleoyl-CoA => Coenzyme A + PA(18:2(9Z,12Z)/18:1(9Z)); catalyst: 1-Acyl-sn-glycerol-3-phosphate acyltransferase
4. PA(18:2(9Z,12Z)/18:1(9Z)) + Water => DG(18:2(9Z,12Z)/18:1(9Z)/0:0) + Phosphate; catalyst: Phosphatidate phosphatase
5. DG(18:2(9Z,12Z)/18:1(9Z)/0:0) + Stearidonoyl-CoA => TG(18:2(9Z,12Z)/18:1(9Z)/18:4(6Z,9Z,12Z,15Z)) + Coenzyme A; catalyst: Diacylglycerol O-acyltransferase

Proteins:
Glycerol-3-phosphate dehydrogenase [NAD(+)], cytoplasmic (Gpd1, P13707); Glycerol-3-phosphate dehydrogenase [NAD(+)], cytoplasmic (Gpd1, Q5DTS5); Glycerol-3-phosphate acyltransferase; 1-acyl-sn-glycerol-3-phosphate acyltransferase

Genes in the diagram:
Gpam, Agpat1, Lpin1, Dgat1

Metabolites:
Coenzyme A; DG(18:2(9Z,12Z)/18:1(9Z)/0:0); Dihydroxyacetone phosphate; Glycerol 3-phosphate; Hydrogen Ion; Linoleoyl-CoA; LysoPA(18:2(9Z,12Z)/0:0); NAD; NADH; Oleoyl-CoA; PA(18:2(9Z,12Z)/18:1(9Z)); Phosphate; Stearidonoyl-CoA; TG(18:2(9Z,12Z)/18:1(9Z)/18:4(6Z,9Z,12Z,15Z)); Water

Summary:
A triglyceride (TG, triacylglycerol, TAG, or triacylglyceride) is an ester derived from glycerol and three fatty acids. Triglycerides are the main constituents of body fat in humans and other animals, as well as vegetable fat. They are also present in the blood to enable the bidirectional transference of adipose fat and blood glucose from the liver, and are a major component of human skin oils. (Wikipedia) De novo biosynthesis of triglycerides is also known as the phosphatidic acid pathway, and it is mainly associated with the liver and adipose tissue. All membrane-localized enzymes are coloured dark green in the image. First, dihydroxyacetone phosphate (or glycerone phosphate) from glycolysis is used by the cytosolic enzyme glycerol-3-phosphate dehydrogenase [NAD(+)] to synthesize sn-glycerol 3-phosphate. Second, the mitochondrial outer membrane enzyme glycerol-3-phosphate acyltransferase esterifies an acyl-group to the sn-1 position of sn-glycerol 3-phosphate to form 1-acyl-sn-glycerol 3-phosphate (lysophosphatidic acid or LPA). The next three steps are localized to the endoplasmic reticulum membrane. The enzyme 1-acyl-sn-glycerol-3-phosphate acyltransferase converts LPA into phosphatidic acid (1,2-diacyl-sn-glycerol 3-phosphate) by esterifying an acyl-group to the sn-2 position of the glycerol backbone. Next, magnesium-dependent phosphatidate phosphatase catalyzes the conversion of phosphatidic acid into diacylglycerol. Last, the enzyme diacylglycerol O-acyltransferase synthesizes triacylglycerol from diacylglycerol and a fatty acyl-CoA.

References:
PMID 3027100, PMID 3755721, PMID 3015943, PMID 1721057, PMID 16682971, PMID 16141072, PMID 9299423, PMID 14656967, PMID 15367102, PMID 11792863, PMID 11138012, PMID 9789033